AGORA2 Escherichia coli O113 H21 str CL 3: Ubiquinone and other terpenoid-quinone biosynthesis
Organism: Escherichia coli O113 H21 str CL 3
28 reactions and 17 genes.

- 2-Octaprenyl-3-methyl-6-methoxy-1,4-benzoquinone + NADPH + O2 → H2O + NADP+ + 2-Octaprenyl-3-methyl-5-hydroxy-6-methoxy-1,4-benzoquinone in the cytosol. oxidoreductase (EC 1.14.13.-), encoded by 1078029.12.3612_16.peg. MetaNetX MNXR60025.
- S-Adenosyl-L-methionine + 2-Octaprenyl-3-methyl-5-hydroxy-6-methoxy-1,4-benzoquinone ⇌ S-Adenosyl-L-homocysteine + Ubiquinone-8 in the cytosol. 3-demethylubiquinone-9 3-o-methyltransferase (EC 2.1.1.64), encoded by 1078029.12.4348_11.peg or 1078029.12.4348_11.peg. MetaNetX MNXR85363.
- S-Adenosyl-L-homocysteine + Menaquinol 7 + NADP+ → 2-Demethylmenaquinone 7 + S-Adenosyl-L-methionine + NADPH in the cytosol. S-adenosylmethione,2-demthylmenaquinone methyltransferase (menaquinone 7), no gene assigned. MetaNetX MNXR93929.
- 2-Demethylmenaquinone 7 + CO2 + NADH + Diphosphate → 1,4-Dihydroxy-2-naphthoate + all-trans-Heptaprenyl diphosphate + NAD+ in the cytosol. 1,4-dihydroxy-2-naphthoate polyprenyltransferase (EC 2.5.1.74), no gene assigned. MetaNetX MNXR79883.
- 1,4-Dihydroxy-2-naphthoate + all-trans-Octaprenyl diphosphate → 2-Demethylmenaquinone 8 + CO2 + H+ + Diphosphate in the cytosol. 1,4-dihydroxy-2-naphthoate octaprenyltransferase, encoded by 1078029.12.3576.peg.
- 2-Demethylmenaquinone 8 + S-Adenosyl-L-methionine ⇌ S-Adenosyl-L-homocysteine + H+ + Menaquinone 8 in the cytosol. S-adenosylmethione:2-demthylmenaquinone methyltransferase (menaquinone 8), encoded by 1078029.12.1912.peg. MetaNetX MNXR68360.
- 1,4-Dihydroxy-2-naphthoate + H+ + all-trans-Octaprenyl diphosphate → 2-Demethylmenaquinol 8 + CO2 + Diphosphate in the cytosol. 1,4-dihydroxy-2-naphthoate octaprenyltransferase (EC 2.5.1.74), no gene assigned. MetaNetX MNXR55224.
- 2-Demethylmenaquinol 8 + S-Adenosyl-L-methionine → S-Adenosyl-L-homocysteine + H+ + Menaquinol 8 in the cytosol. S-adenosylmethione:2-demthylmenaquinole methyltransferase (menaquinone 8) (EC 2.1.1.163), no gene assigned. MetaNetX MNXR710.
- 2-Octaprenyl-3-methyl-5-hydroxy-6-methoxy-1,4-benzoquinol + S-Adenosyl-L-methionine → S-Adenosyl-L-homocysteine + H+ + Ubiquinol-8 in the cytosol. 3-Dimethylubiquinonol 3-methyltransferase (EC 2.1.1.64), no gene assigned. MetaNetX MNXR1632.
- 2-Octaprenyl-6-hydroxyphenol + S-Adenosyl-L-methionine → 2-Octaprenyl-6-methoxyphenol + S-Adenosyl-L-homocysteine + H+ in the cytosol. 2-octaprenyl-6-hydroxyphenol methylase (EC 2.1.1.222, 2.1.1.64), encoded by 1078029.12.4348_11.peg or 1078029.12.4348_11.peg. MetaNetX MNXR3953.
- 2-Octaprenyl-6-methoxyphenol + O2 → 2-Octaprenyl-6-methoxy-1,4-benzoquinone + H2O in the cytosol. 2-octaprenyl-6-methoxyphenol hydroxylase (EC 1.14.13.-), encoded by 1078029.12.2437.peg. MetaNetX MNXR80794.
- 2-Octaprenyl-6-methoxyphenol + 2 ATP + 3 H2O + NAD+ → 2-Octaprenyl-6-methoxy-1,4-benzoquinol + 2 ADP + 3 H+ + NADH + 2 phosphate in the cytosol. 2-octaprenyl-6-methoxyphenol hydroxylase (anaerobic) (EC 1.14.13.-), no gene assigned.
- 2-Octaprenyl-6-methoxy-1,4-benzoquinol + S-Adenosyl-L-methionine → 2-Octaprenyl-3-methyl-6-methoxy- 1,4-benzoquinol + S-Adenosyl-L-homocysteine + H+ in the cytosol. 2-Octaprenyl-6-methoxy-benzoquinol methylase (EC 2.1.1.201), no gene assigned. MetaNetX MNXR69584.
- 2-Octaprenyl-3-methyl-6-methoxy- 1,4-benzoquinol + 2 ATP + 3 H2O + NAD+ → 2-Octaprenyl-3-methyl-5-hydroxy-6-methoxy-1,4-benzoquinol + 2 ADP + 3 H+ + NADH + 2 phosphate in the cytosol. 2-Octaprenyl-3-methyl-6-methoxy-1,4-benzoquinol hydroxylase (anaerobic) (EC 1.14.13.-), no gene assigned. MetaNetX MNXR69587.
- chorismate → 4-hydroxybenzoate + Pyruvate in the cytosol. Chorismate pyruvate lyase (EC 4.1.3.40), encoded by 1078029.12.657_1.peg. MetaNetX MNXR1161.
- 4-hydroxybenzoate + all-trans-Octaprenyl diphosphate → 3-Octaprenyl-4-hydroxybenzoate + Diphosphate in the cytosol. Hydroxybenzoate octaprenyltransferase (EC 2.5.1.39), encoded by 1078029.12.658_4.peg. MetaNetX MNXR55621.
- 3-Octaprenyl-4-hydroxybenzoate + H+ → 2-Octaprenylphenol + CO2 in the cytosol. Octaprenyl-hydroxybenzoate decarboxylase (EC 4.1.1.-), encoded by 1078029.12.1904_6.peg. MetaNetX MNXR3978.
- 2-Octaprenylphenol + H+ + NADPH + O2 → 2-Octaprenyl-6-hydroxyphenol + H2O + NADP+ in the cytosol. R04987 (EC 1.14.13.-), encoded by 1078029.12.2436.peg. MetaNetX MNXR15867.
- 2-Octaprenylphenol + 2 ATP + 3 H2O + NAD+ → 2-Octaprenyl-6-hydroxyphenol + 2 ADP + 3 H+ + NADH + 2 phosphate in the cytosol. 2-Octaprenylphenol hydroxylase (anaerobic), no gene assigned. MetaNetX MNXR3981.
- 2-Oxoglutarate + H+ + Isochorismate ⇌ 2-Succinyl-6-hydroxy-2,4-cyclohexadiene-1-carboxylate + CO2 + Pyruvate in the cytosol. 2 succinyl 6 hydroxy 2 4 cyclohexadiene 1 carboxylate synthase (EC 4.2.99.20, 2.2.1.9), no gene assigned. MetaNetX MNXR27537.
- 2-Succinyl-6-hydroxy-2,4-cyclohexadiene-1-carboxylate → H2O + o-Succinylbenzoate in the cytosol. O-succinylbenzoate-CoA synthase (EC 4.2.1.-), encoded by 1078029.12.4321.peg. MetaNetX MNXR4945.
- ATP + CoA + o-Succinylbenzoate → AMP + Diphosphate + O-Succinylbenzoyl-CoA in the cytosol. o-succinylbenzoate-CoA ligase (EC 6.2.1.26), encoded by 1078029.12.4322.peg. MetaNetX MNXR4944.
- H+ + O-Succinylbenzoyl-CoA → 1,4-Dihydroxy-2-naphthoyl-CoA + H2O in the cytosol. 1,4-dihydroxy-2-naphthoyl-CoA synthase, encoded by KEM_RS0122265.
- 1,4-Dihydroxy-2-naphthoyl-CoA + H2O → CoA + 1,4-Dihydroxy-2-naphthoate + H+ in the cytosol. 1,4-dihydroxy-2-naphthoyl-CoA hydrolase, encoded by 1078029.12.3190.peg.
- O-Succinylbenzoyl-CoA → CoA + 1,4-Dihydroxy-2-naphthoate in the cytosol. naphthoate synthase (EC 4.1.3.36), encoded by 1078029.12.4320.peg. MetaNetX MNXR3857.
- chorismate ⇌ Isochorismate in the cytosol. isochorismate synthase (EC 5.4.99.6), encoded by 1078029.12.4317.peg. MetaNetX MNXR3070.
- 2-Oxoglutarate + H+ + Isochorismate → 2-Succinyl-5-enolpyruvyl-6-hydroxy-3-cyclohexene-1-carboxylate + CO2 in the cytosol. 2-succinyl-5-enolpyruvyl-6-hydroxy-3-cyclohexene-1-carboxylic-acid synthase (EC 2.2.1.9), encoded by 1078029.12.4318.peg. MetaNetX MNXR57284.
- 2-Succinyl-5-enolpyruvyl-6-hydroxy-3-cyclohexene-1-carboxylate → 2-Succinyl-6-hydroxy-2,4-cyclohexadiene-1-carboxylate + Pyruvate in the cytosol. 2-succinyl-6-hydroxy-2,4-cyclohexadiene-1-carboxylate synthase (EC 4.2.99.20), encoded by 1078029.12.4319.peg. MetaNetX MNXR57288.